One subsystem of SRR9206141.asm1 (Gibbons-Lab/2021_microbiome_course_data), a genome-scale metabolic model of an organism or community that the file does not name: 5 reactions.
The model file names no subsystems; reactions are grouped by the subsystem or pathway that their identifiers have in BiGG, VMH, KEGG or MetaCyc, so a group may be only a fragment of its pathway.

1. Dehydroshikimate dehydratase, EC 4.2.1.118
   3-Dehydroshikimate -> 3,4-Dihydroxybenzoate + H2O  (cytosol)
   Rhea 24848, 24849; KEGG R01627; MetaNetX MNXR97453

2. Protocatechuate 3 4 dioxygenase, EC 1.13.11.3
   3,4-Dihydroxybenzoate + O2 -> Cis,cis-Butadiene-1,2,4-tricarboxylate + 2 H+  (cytosol)
   Rhea 10084, 10085; KEGG R01631; MetaNetX MNXR102399

3. 3 carboxy cis cis muconate cycloisomerase, EC 5.5.1.2
   Cis,cis-Butadiene-1,2,4-tricarboxylate + H+ -> 4-Carboxymuconolactone  (cytosol)
   Rhea 23656, 23657; KEGG R03307; MetaNetX MNXR101765

4. 3-oxoadipate enol-lactone hydrolase, EC 3.1.1.24
   5-Oxo-4,5-dihydrofuran-2-acetate + H2O -> 3-Oxoadipate + H+  (cytosol)
   Rhea 10184, 10185; KEGG R02991; MetaNetX MNXR102247

5. 3-oxoadipate CoA-transferase, EC 2.8.3.6
   3-Oxoadipate + Succinyl-CoA -> 3-Oxoadipyl-CoA + Succinate  (cytosol)
   Rhea 12048, 12049; KEGG R02990; MetaNetX MNXR94940

Subsystem: Aromatic Compounds Degradation, B Ketoadipate pathway